Aminoacyl-tRNA biosynthesis in an organism or community that the file does not name
Subsystem of model_Cauris2020 (icakin/Candidas), a genome-scale metabolic model of an organism or community that the file does not name. It holds 20 reactions and 37 genes.

1. ATP + L-Leucine + tRNA(Leu) => AMP + Diphosphate + L-Leucyl-tRNA, EC 2.7.4.6
   C00123_L-Leucine + C00002_ATP + C01645_tRNA(Leu) -> C00020_AMP + C02047_L-Leucyl-tRNA + C00013_Diphosphate  (cytoplasmic)
   Genes: CJI97_000834 or CJI97_000827 or CJI97_000818
   KEGG R03657

2. ATP + L-Glutamine + tRNA(Gln) => AMP + Diphosphate + Glutaminyl-tRNA, EC 6.1.1.18
   C01640_tRNA(Gln) + C00002_ATP + C00064_L-Glutamine -> C02282_Glutaminyl-tRNA + C00020_AMP + C00013_Diphosphate  (cytoplasmic)
   Genes: CJI97_003365 or CJI97_001450
   KEGG R03652

3. ATP + L-Proline + tRNA(Pro) => AMP + Diphosphate + L-Prolyl-tRNA(Pro), EC 6.1.1.15
   C01649_tRNA(Pro) + C00002_ATP + C00148_L-Proline -> C02702_L-Prolyl-tRNA(Pro) + C00020_AMP + C00013_Diphosphate  (cytoplasmic)
   Genes: CJI97_002306 or CJI97_003575
   KEGG R03661

4. ATP + L-Asparagine + tRNA(Asn) => AMP + Diphosphate + L-Asparaginyl-tRNA(Asn), EC 6.1.1.22
   C00152_L-Asparagine + C01637_tRNA(Asn) + C00002_ATP -> C03402_L-Asparaginyl-tRNA(Asn) + C00020_AMP + C00013_Diphosphate  (cytoplasmic)
   Genes: CJI97_002304 or CJI97_005076 or CJI97_002307
   KEGG R03648

5. ATP + tRNA(Glu) + L-Glutamate => Diphosphate + L-Glutamyl-tRNA(Glu) + AMP, EC 6.1.1.24
   C01641_tRNA(Glu) + C00002_ATP + C00025_L-Glutamate -> C00020_AMP + C00013_Diphosphate + C02987_L-Glutamyl-tRNA(Glu)  (cytoplasmic)
   Genes: CJI97_000356 or CJI97_001450
   KEGG R05578

6. ATP + L-Cysteine + tRNA(Cys) => AMP + Diphosphate + L-Cysteinyl-tRNA(Cys), EC 6.1.1.16
   C00097_L-Cysteine + C00002_ATP + C01639_tRNA(Cys) -> C00020_AMP + C03125_L-Cysteinyl-tRNA(Cys) + C00013_Diphosphate  (cytoplasmic)
   Genes: CJI97_004208
   KEGG R03650

7. ATP + Glycine + tRNA(Gly) => AMP + Diphosphate + Glycyl-tRNA(Gly), EC 6.1.1.14
   C00037_Glycine + C00002_ATP + C01642_tRNA(Gly) -> C00020_AMP + C02412_Glycyl-tRNA(Gly) + C00013_Diphosphate  (cytoplasmic)
   Genes: CJI97_003782
   KEGG R03654

8. ATP + L-Methionine + tRNA(Met) => AMP + Diphosphate + L-Methionyl-tRNA, EC 6.1.1.10
   C01647_tRNA(Met) + C00002_ATP + C00073_L-Methionine -> C00020_AMP + C00013_Diphosphate + C02430_L-Methionyl-tRNA  (cytoplasmic)
   Genes: CJI97_004359 or CJI97_004463
   KEGG R03659

9. ATP + L-Arginine + tRNA(Arg) => AMP + Diphosphate + L-Arginyl-tRNA(Arg), EC 6.1.1.19
   C00002_ATP + C00062_L-Arginine + C01636_tRNA(Arg) -> C00020_AMP + C02163_L-Arginyl-tRNA(Arg) + C00013_Diphosphate  (cytoplasmic)
   Genes: CJI97_001069
   KEGG R03646

10. ATP + L-Histidine + tRNA(His) => AMP + Diphosphate + L-Histidyl-tRNA(His), EC 6.1.1.21
   C00002_ATP + C01643_tRNA(His) + C00135_L-Histidine -> C00020_AMP + C02988_L-Histidyl-tRNA(His) + C00013_Diphosphate  (cytoplasmic)
   Genes: CJI97_000789
   KEGG R03655

11. ATP + L-Valine + tRNA(Val) => AMP + Diphosphate + L-Valyl-tRNA(Val), EC 6.1.1.9
   C00183_L-Valine + C00002_ATP + C01653_tRNA(Val) -> C02554_L-Valyl-tRNA(Val) + C00020_AMP + C00013_Diphosphate  (cytoplasmic)
   Genes: CJI97_002881
   KEGG R03665

12. ATP + L-Phenylalanine + tRNA(Phe) => AMP + Diphosphate + L-Phenylalanyl-tRNA(Phe), EC 6.1.1.20
   C00002_ATP + C00079_L-Phenylalanine + C01648_tRNA(Phe) -> C03511_L-Phenylalanyl-tRNA(Phe) + C00020_AMP + C00013_Diphosphate  (cytoplasmic)
   Genes: CJI97_003405 or CJI97_001430 or CJI97_000994
   KEGG R03660

13. ATP + L-Isoleucine + tRNA(Ile) => AMP + Diphosphate + L-Isoleucyl-tRNA(Ile), EC 6.1.1.5
   C00002_ATP + C00407_L-Isoleucine + C01644_tRNA(Ile) -> C00020_AMP + C03127_L-Isoleucyl-tRNA(Ile) + C00013_Diphosphate  (cytoplasmic)
   Genes: CJI97_001686 or CJI97_002704
   KEGG R03656

14. ATP + L-Lysine + tRNA(Lys) => AMP + Diphosphate + L-Lysyl-tRNA, EC 6.1.1.6
   C01646_tRNA(Lys) + C00002_ATP + C00047_L-Lysine -> C00020_AMP + C01931_L-Lysyl-tRNA + C00013_Diphosphate  (cytoplasmic)
   Genes: CJI97_004721 or CJI97_002539
   KEGG R03658

15. tRNA(Asp) + L-Aspartate + ATP => L-Aspartyl-tRNA(Asp) + Diphosphate + AMP, EC 6.1.1.12, 6.1.1.23
   C00049_L-Aspartate + C00002_ATP + C01638_tRNA(Asp) -> C00020_AMP + C02984_L-Aspartyl-tRNA(Asp) + C00013_Diphosphate  (cytoplasmic)
   Genes: CJI97_002190
   KEGG R05577

16. ATP + L-Tyrosine + tRNA(Tyr) => AMP + Diphosphate + L-Tyrosyl-tRNA(Tyr), EC 6.1.1.1
   C00082_L-Tyrosine + C00002_ATP + C00787_tRNA(Tyr) -> C00020_AMP + C02839_L-Tyrosyl-tRNA(Tyr) + C00013_Diphosphate  (cytoplasmic)
   Genes: CJI97_000351 or CJI97_002458 or CJI97_001191
   KEGG R02918

17. ATP + L-Alanine + tRNA(Ala) => AMP + Diphosphate + L-Alanyl-tRNA, EC 6.1.1.7
   C00002_ATP + C01635_tRNA(Ala) + C00041_L-Alanine -> C00020_AMP + C00886_L-Alanyl-tRNA + C00013_Diphosphate  (cytoplasmic)
   Genes: CJI97_001484 or CJI97_005710
   KEGG R03038

18. ATP + L-Threonine + tRNA(Thr) => AMP + Diphosphate + L-Threonyl-tRNA(Thr), EC 6.1.1.3
   C00002_ATP + C00188_L-Threonine + C01651_tRNA(Thr) -> C00020_AMP + C02992_L-Threonyl-tRNA(Thr) + C00013_Diphosphate  (cytoplasmic)
   Genes: CJI97_002833 or CJI97_003331
   KEGG R03663

19. ATP + L-Serine + tRNA(Ser) => AMP + Diphosphate + L-Seryl-tRNA(Ser), EC 6.1.1.11
   C00065_L-Serine + C01650_tRNA(Ser) + C00002_ATP -> C00020_AMP + C02553_L-Seryl-tRNA(Ser) + C00013_Diphosphate  (cytoplasmic)
   Genes: CJI97_000524 or CJI97_005141
   KEGG R03662

20. ATP + L-Tryptophan + tRNA(Trp) => AMP + Diphosphate + L-Tryptophanyl-tRNA(Trp), EC 6.1.1.2
   C00078_L-Tryptophan + C00002_ATP + C01652_tRNA(Trp) -> C00020_AMP + C03512_L-Tryptophanyl-tRNA(Trp) + C00013_Diphosphate  (cytoplasmic)
   Genes: CJI97_004103 or CJI97_001511
   KEGG R03664